Cysteine and methionine metabolism in Homo sapiens
Subsystem of blankName (kaist-sbml/BtaSBML2964), a genome-scale metabolic model of Homo sapiens. It holds 45 reactions and 51 genes.

1. S-Adenosyl-L-homocysteine hydrolase, EC 3.3.1.1
   H2O + SAH -> adenosine + homocysteine  (cytosol)
   Genes: AHCY or AHCYL1 or AHCYL2
   Evidence: PMID 8093102
   KEGG R00192; MetaNetX MNXR95492

2. L-serine hydro-lyase (adding homocysteine, EC 4.2.1.22
   homocysteine + serine -> H2O + L-cystathionine  (cytosol)
   Genes: CBS
   Evidence: PMID 681363
   Rhea 10113, 10112; KEGG R01290; MetaNetX MNXR97019

3. L-cystathionine cysteine-lyase (deaminating, EC 4.4.1.1
   H2O + L-cystathionine -> 2-oxobutyrate + cysteine + H+ + NH3  (cytosol)
   Genes: CTH
   Evidence: PMID 10212249, 629532
   Rhea 14006, 14005; KEGG R01001; MetaNetX MNXR97012

4. L-Cysteine:2-oxoglutarate aminotransferase, EC 2.6.1.1, 2.6.1.3
   AKG + cysteine <-> glutamate + mercaptopyruvate  (cytosol)
   Genes: GOT1 or GOT2
   Evidence: PMID 7426616, 7719646
   KEGG R00895; MetaNetX MNXR96990

5. MAR05391, EC 2.6.1.5
   4-methylthio-2-oxobutanoic acid + glutamate -> AKG + methionine  (cytosol)
   Genes: TAT
   KEGG R07396; MetaNetX MNXR95923

6. L-cysteate:2-oxoglutarate aminotransferase, EC 2.6.1.1, 2.6.1.3
   3-sulfopyruvate + glutamate <-> AKG + L-cysteate  (cytosol)
   Genes: GOT1 or GOT2 or GOT1L1
   KEGG R02433; MetaNetX MNXR95161

7. ATP:L-methionine S-adenosyltransferase, EC 2.5.1.6
   ATP + H2O + methionine -> Pi + PPi + SAM  (cytosol)
   Genes: MAT2B or MAT1A or MAT2A
   Evidence: PMID 7213623
   KEGG R00177; MetaNetX MNXR101407

8. MAR03919, EC 3.5.1.14
   H2O + N-acetylmethionine <-> acetate + methionine  (cytosol)
   Genes: ACY1
   Evidence: PMID 9518469
   MetaNetX MNXR103709

9. L-Methionine:oxygen oxidoreductase (deaminating), EC 1.4.3.2
   H2O + methionine + O2 -> 4-methylthio-2-oxobutanoic acid + H+ + H2O2 + NH3  (cytosol)
   Genes: IL4I1
   KEGG R00648; MetaNetX MNXR101478

10. Methionine Transaminase, EC 3.1.1.3
   methionine + pyruvate <-> alanine + 4-Methyl-Thio-Oxo-Butyrate  (cytosol)
   Evidence: PMID 1770796, 3689352, 7848263, 619045

11. Methionine Decarboxylase, EC 3.1.1.3
   H+ + 4-Methyl-Thio-Oxo-Butyrate -> CO2 + 3-Methyl-Thio-Propionate  (cytosol)
   Evidence: PMID 100496, 619045

12. 3-mercaptopyruvate:sulfide sulfurtransferase, EC 2.8.1.2
   H+ + mercaptopyruvate + sulfite -> H2S2O3 + pyruvate  (cytosol)
   Genes: MPST or TST
   Evidence: PMID 1953758, 851908
   KEGG R03105; MetaNetX MNXR105354, MNXR107950

13. L-Cysteine L-Homocysteine-Lyase (Deaminating), EC 4.4.1.1
   cysteine + H2O <-> H+ + H2S + NH4+ + pyruvate  (cytosol)
   Genes: CTH
   Evidence: PMID 10212249, 629532
   MetaNetX MNXR105313

14. L-serine hydro-lyase (adding hydrogen sulfide, L-cysteine-forming), EC 4.2.1.22
   H+ + H2S + serine -> cysteine + H2O  (cytosol)
   Genes: CBS
   Evidence: PMID 681363
   KEGG R00891; MetaNetX MNXR105314, MNXR96986

15. MAR03995, EC 1.8.1.9
   cystine + H+ + NADPH <-> 2 cysteine + NADP+  (cytosol)
   Genes: ATG9B or TXNRD2 or TXNRD3 or TXNRD1
   Evidence: PMID 18042542
   KEGG R00116; MetaNetX MNXR105303

16. L-cysteine:NAD+ oxidoreductase, EC 1.8.1.6
   cystine + H+ + NADH <-> 2 cysteine + NAD+  (cytosol)
   KEGG R00892; MetaNetX MNXR106737

17. L-cysteine hydrogen-sulfide-lyase (deaminating, EC 4.4.1.1, 4.4.1.8
   cysteine + H2O -> 2 H+ + H2S + NH3 + pyruvate  (cytosol)
   Genes: CTH or KYAT3 or KYAT1
   Evidence: PMID 10212249, 629532
   KEGG R00782; MetaNetX MNXR105313, MNXR96994

18. MAR08682
   cystine + 2 GSH <-> 2 cysteine + GSSG  (cytosol)
   MetaNetX MNXR97000

19. MAR08685
   3-mercaptolactate + cysteine + NAD+ -> 3-mercaptolactate-cysteine-disulfide + H+ + NADH  (cytosol)
   MetaNetX MNXR101418

20. Formation of Sulfocysteine
   cysteine + H+ + sulfite <-> S-Sulfo-L-Cysteine  (cytosol)
   Evidence: PMID 2621485
   MetaNetX MNXR104355

21. Formation of Homocystine
   2 GSH + L-Homocystine <-> GSSG + 2 homocysteine  (cytosol)
   Evidence: PMID 6808450, 24302617

22. 5-methyltetrahydrofolate:L-homocysteine S-methyltransferase, EC 2.1.1.13
   5-methyl-THF + homocysteine -> H+ + methionine + THF  (cytosol)
   Genes: MTR
   Evidence: PMID 7961628, 9013615
   KEGG R00946; MetaNetX MNXR101481

23. MAR03920, EC 3.1.1.2
   H2O + homocysteine-thiolactone <-> H+ + homocysteine  (cytosol)
   Genes: PON1 or PON3 or PON2
   Evidence: PMID 12234471, 11226414
   MetaNetX MNXR103581

24. 3-mercaptopyruvate:sulfide sulfurtransferase, EC 2.8.1.2
   mercaptopyruvate + sulfite -> pyruvate + thiosulfate  (cytosol)
   Genes: MPST or TST
   KEGG R03105; MetaNetX MNXR107950

25. MAR06518, EC 2.8.1.2
   hydrogen-cyanide + mercaptopyruvate -> H+ + pyruvate + thiocyanate  (cytosol)
   Genes: MPST or TST
   KEGG R03106; MetaNetX MNXR101422

26. MAR06523, EC 1.11.1.7, 1.2.4.4, 1.8.1.4
   H+ + H2O2 + thiocyanate <-> H2O + hypothiocyanite  (cytosol)
   Genes: BCKDHB or DLD or PRDX6 or PXDN or TMEM91 or LPO or BCKDHA
   MetaNetX MNXR103471

27. 3-Mercaptolactate:NAD+ oxidoreductase, EC 1.1.1.27
   3-mercaptolactate + NAD+ <-> H+ + mercaptopyruvate + NADH  (cytosol)
   Genes: LDHB or UEVLD or LDHAL6B or LDHC
   KEGG R03104; MetaNetX MNXR107949

28. MAR03922, EC 2.3.1.1
   CoA + H+ + N-acetyl-L-cystathionine <-> acetyl-CoA + L-cystathionine  (mitochondria)
   Genes: NAGS
   Evidence: PMID 7126172
   MetaNetX MNXR103632

29. MAR05418, EC 2.3.1.1
   CoA + H+ + N-acetylmethionine <-> acetyl-CoA + methionine  (mitochondria)
   Genes: NAGS
   Evidence: PMID 12594532, 12459178
   MetaNetX MNXR103591

30. MAR05419, EC 2.3.1.1
   CoA + H+ + N-acetyl-L-cysteine <-> acetyl-CoA + cysteine  (mitochondria)
   Genes: NAGS
   Evidence: PMID 8898873, 7126172
   MetaNetX MNXR103637

31. L-Cysteine:2-oxoglutarate aminotransferase, EC 2.6.1.1
   AKG + cysteine <-> glutamate + mercaptopyruvate  (mitochondria)
   Genes: GOT2
   KEGG R00895; MetaNetX MNXR97029

32. L-cysteate:2-oxoglutarate aminotransferase, EC 2.6.1.1, 2.6.1.3
   3-sulfopyruvate + glutamate <-> AKG + L-cysteate  (mitochondria)
   Genes: GOT2 or GOT1L1
   KEGG R02433; MetaNetX MNXR95161

33. S-Adenosyl-L-methionine:DNA (cytosine-5-)-methyltransferase, EC 2.1.1.37
   DNA + SAM -> DNA-5-methylcytosine + H+ + SAH  (cytosol)
   Genes: (DNMT3B and DNMT1) or TRDMT1 or DNMT3A or DNMT3L
   KEGG R00380; MetaNetX MNXR97627

34. 5-methylthio-5-deoxy-D-ribose-1-phosphate ketol-isomerase, EC 5.3.1.23
   methylthioribose-1p -> S-methyl-5-thio-D-ribulose-1-phosphate  (cytosol)
   Genes: MRI1
   Rhea 19990, 19989; KEGG R04420; MetaNetX MNXR101759

35. S-methyl-5-thio-D-ribulose-1-phosphate hydro-lyase, EC 4.2.1.109
   S-methyl-5-thio-D-ribulose-1-phosphate -> 2,3-diketo-5-methylthiopentyl-1-phosphate + H2O  (cytosol)
   Genes: APIP
   KEGG R07392; MetaNetX MNXR101445

36. Acireductone Synthase, EC 3.1.3.77
   2,3-diketo-5-methylthiopentyl-1-phosphate + H2O -> 1,2-dihydroxy-5-(methylthio)pent-1-en-3-one + Pi  (cytosol)
   Genes: ENOPH1
   Evidence: PMID 21749716
   KEGG R07395; MetaNetX MNXR126089

37. 1,2-dihydroxy-5-(methylthio)pent-1-en-3-one:oxygen oxidoreductase (formate- and CO-forming), EC 1.13.11.53
   1,2-dihydroxy-5-(methylthio)pent-1-en-3-one + O2 -> 3-(methylthio)propionic acid + CO + formate + 2 H+  (cytosol)
   Genes: ADI1
   KEGG R07363; MetaNetX MNXR95228

38. Acireductone Dixoygenase 1, EC 1.13.11.54
   1,2-dihydroxy-5-(methylthio)pent-1-en-3-one + O2 -> 4-methylthio-2-oxobutanoic acid + formate + 2 H+  (cytosol)
   Genes: ADI1
   Evidence: PMID 21749716
   Rhea 24505, 24504; KEGG R07364; MetaNetX MNXR95227

39. thiosulfate:cyanide sulfurtranserase, EC 2.8.1.1
   hydrogen-cyanide + thiosulfate <-> H+ + sulfite + thiocyanate  (mitochondria)
   Genes: MPST or TST
   Evidence: PMID 1953758, 9070219
   KEGG R01931; MetaNetX MNXR96956

40. Sulfite:oxygen oxidoreductase, EC 1.8.3.1
   H2O + O2 + sulfite -> H2O2 + sulfate  (mitochondria)
   Genes: SUOX
   Evidence: PMID 12763039, 16475804, 17459792
   Rhea 24601, 24600; KEGG R00533; MetaNetX MNXR104649

41. (R)-2-hydroxyacid:NAD+ oxidoreductase, EC 1.1.1.37
   (S)-3-sulfolactate + NAD+ <-> 3-sulfopyruvate + H+ + NADH  (cytosol)
   Genes: MDH1 or MDH1B
   Rhea 28197, 28194; KEGG R05693; MetaNetX MNXR104442

42. (R)-2-hydroxyacid:NAD+ oxidoreductase, EC 1.1.1.37
   (S)-3-sulfolactate + NAD+ <-> 3-sulfopyruvate + H+ + NADH  (mitochondria)
   Genes: MDH2
   Rhea 28197, 28194; KEGG R05693; MetaNetX MNXR104442

43. S-adenosyl-L-methionine:DNA (cytosine-5-)-methyltransferase, EC 2.1.1.37
   DNA + SAM -> DNA-5-methylcytosine + H+ + SAH  (nucleus)
   Genes: (DNMT3B and DNMT1) or TRDMT1 or DNMT3A or DNMT3L
   KEGG R04858; MetaNetX MNXR97628

44. L-cystine thiocysteine-lyase (deaminating
   cystine + H2O -> H+ + NH3 + pyruvate + thiocysteine  (cytosol)
   Genes: CTH or KYAT3 or KYAT1
   KEGG R02408; MetaNetX MNXR96993

45. Hypotaurine Oxidase, Extracellular
   O2 + 2 hypotaurine -> 2 taurine  (extracellular)
   MetaNetX MNXR100764